faecalibacterium_taiwanense (brovolia/bacmodel): palmitate biosynthesis II (type II fatty acid synthase)
Organism: Faecalibacterium taiwanense
109 reactions and 8 genes.

1. Butanoate:CoA ligase (AMP-forming) (rxn00873_c0), EC 6.2.1.2, 6.2.1.3
   ATP + CoA + Butyrate => PPi + H+ + AMP + Butyryl-CoA  (cytosol)
   Genes: scaffold1_size448814_120
   KEGG R01176; MetaNetX MNXR106852

2. Palmitate:CoA ligase (AMP-forming) (rxn00947_c0), EC 6.2.1.2, 6.2.1.3
   ATP + CoA + Palmitate => PPi + H+ + AMP + Palmitoyl-CoA  (cytosol)
   Genes: scaffold1_size448814_120
   KEGG R01280; MetaNetX MNXR99153

3. FACOAL140(ISO) (rxn05247_c0), EC 6.2.1.2, 6.2.1.3
   ATP + CoA + fa1 => PPi + AMP + fa1coa  (cytosol)
   Genes: scaffold1_size448814_120

4. FACOAL150(anteiso) (rxn05248_c0), EC 6.2.1.2, 6.2.1.3
   ATP + CoA + fa4 => PPi + AMP + fa4coa  (cytosol)
   Genes: scaffold1_size448814_120

5. FACOAL150(ISO) (rxn05249_c0), EC 6.2.1.2, 6.2.1.3
   ATP + CoA + fa3 => PPi + AMP + fa3coa  (cytosol)
   Genes: scaffold1_size448814_120

6. FACOAL160(ISO) (rxn05250_c0), EC 6.2.1.2, 6.2.1.3
   ATP + CoA + fa6 => PPi + AMP + fa6coa  (cytosol)
   Genes: scaffold1_size448814_120

7. FACOAL170(anteiso) (rxn05251_c0), EC 6.2.1.2, 6.2.1.3
   ATP + CoA + fa12 => PPi + AMP + fa12coa  (cytosol)
   Genes: scaffold1_size448814_120

8. FACOAL170(ISO) (rxn05252_c0), EC 6.2.1.2, 6.2.1.3
   ATP + CoA + fa11 => PPi + AMP + fa11coa  (cytosol)
   Genes: scaffold1_size448814_120

9. Dodecanoyl-[acyl-carrier protein]:malonyl-CoA C-acyltransferase(decarboxylating, oxoacyl- and enoyl-reducing) (rxn05324_c0), EC 1.3.1.9
   H+ + NADH + (2E)-Dodecenoyl-[acp] => NAD + Dodecanoyl-ACP  (cytosol)
   Genes: scaffold2_size492260_162
   KEGG R04724; MetaNetX MNXR109080

10. dodecanoyl-[acyl-carrier-protein]:malonyl-[acyl-carrier-protein] C-acyltransferase (decarboxylating) (rxn05345_c0), EC 2.3.1.179, 2.3.1.41
   H+ + Dodecanoyl-ACP + Malonyl-acyl-carrierprotein- => CO2 + 3-oxotetradecanoyl-acp + ACP  (cytosol)
   Genes: scaffold2_size492260_158 or scaffold2_size492260_163
   KEGG R04726; MetaNetX MNXR109082

11. (3R)-3-Hydroxytetradecanoyl-[acyl-carrier-protein]:NADP+ oxidoreductase (rxn05342_c0), EC 1.1.1.100
   NADP + HMA <=> H+ + NADPH + 3-oxotetradecanoyl-acp  (cytosol)
   Genes: scaffold2_size492260_159
   KEGG R04566; MetaNetX MNXR94944

12. Dodecanoyl-[acyl-carrier-protein] hydrolase (rxn06556_c0), EC 3.1.2.21
   H2O + Dodecanoyl-ACP => H+ + ACP + ddca  (cytosol)
   Genes: scaffold2_size492260_375 or scaffold4_size319973_183 or scaffold4_size319973_290
   KEGG R04014; MetaNetX MNXR108591

13. acyl-coenzyme A ligase (rxn09452_c0), EC 6.2.1.2, 6.2.1.3
   ATP + CoA + ddca => PPi + H+ + AMP + Lauroyl-CoA  (cytosol)
   Genes: scaffold1_size448814_120
   MetaNetX MNXR120051

14. (3R)-3-Hydroxybutanoyl-[acyl-carrier-protein] hydro-lyase (rxn05329_c0), EC 4.2.1.59
   (R)-3-Hydroxybutanoyl-[acyl-carrier protein] => H2O + But-2-enoyl-[acyl-carrier protein]  (cytosol)
   KEGG R04428; MetaNetX MNXR94886

15. Butyryl-[acyl-carrier protein]:malonyl-CoA C-acyltransferase(decarboxylating, oxoacyl- and enoyl-reducing) (rxn05322_c0), EC 1.3.1.9
   H+ + NADH + But-2-enoyl-[acyl-carrier protein] => NAD + Butyryl-ACP  (cytosol)
   Genes: scaffold2_size492260_162
   KEGG R04429; MetaNetX MNXR108883

16. butyryl-[acyl-carrier protein]:malonyl-[acyl-carrier-protein] C-acyltransferase (decarboxylating) (rxn05346_c0), EC 2.3.1.179, 2.3.1.41
   H+ + Butyryl-ACP + Malonyl-acyl-carrierprotein- => CO2 + 3-Oxohexanoyl-[acp] + ACP  (cytosol)
   Genes: scaffold2_size492260_158 or scaffold2_size492260_163
   KEGG R04952; MetaNetX MNXR109245

17. (3R)-3-Hydroxyhexanoyl-[acyl-carrier-protein]:NADP+ oxidoreductase (rxn05337_c0), EC 1.1.1.100
   NADP + D-3-Hydroxyhexanoyl-[acp] <=> H+ + NADPH + 3-Oxohexanoyl-[acp]  (cytosol)
   Genes: scaffold2_size492260_159
   KEGG R04953; MetaNetX MNXR94952

18. 3-hydroxyacyl-[acyl-carrier-protein] dehydratase (n-C4:0) (rxn07981_c0), EC 4.2.1.59
   (R)-3-Hydroxyacyl-[acyl-carrier protein] <=> H2O + But-2-enoyl-[acyl-carrier protein]  (cytosol)

19. (3R)-3-Hydroxybutanoyl-[acyl-carrier-protein] hydro-lyase (rxn05330_c0), EC 4.2.1.59
   D-3-Hydroxyhexanoyl-[acp] <=> H2O + (2E)-Hexenoyl-[acp]  (cytosol)
   KEGG R04954; MetaNetX MNXR94887

20. Hexanoyl-[acyl-carrier protein]:malonyl-CoA C-acyltransferase(decarboxylating, oxoacyl- and enoyl-reducing) (rxn05326_c0), EC 1.3.1.9
   H+ + NADH + (2E)-Hexenoyl-[acp] => NAD + Hexanoyl-ACP  (cytosol)
   Genes: scaffold2_size492260_162
   KEGG R04955; MetaNetX MNXR109246

21. hexanoyl-[acyl-carrier protein]:malonyl-[acyl-carrier-protein] C-acyltransferase (decarboxylating) (rxn05350_c0), EC 2.3.1.179, 2.3.1.41
   H+ + Hexanoyl-ACP + Malonyl-acyl-carrierprotein- => CO2 + 3-oxooctanoyl-acp + ACP  (cytosol)
   Genes: scaffold2_size492260_158 or scaffold2_size492260_163
   KEGG R04957; MetaNetX MNXR109248

22. (3R)-3-Hydroxyoctanoyl-[acyl-carrier-protein]:NADP+ oxidoreductase (rxn05341_c0), EC 1.1.1.100
   NADP + (R)-3-Hydroxyoctanoyl-[acyl-carrier protein] <=> H+ + NADPH + 3-oxooctanoyl-acp  (cytosol)
   Genes: scaffold2_size492260_159
   KEGG R04536; MetaNetX MNXR94953

23. (3R)-3-Hydroxypalmitoyl-[acyl-carrier-protein] hydro-lyase (rxn05332_c0), EC 4.2.1.59
   R-3-hydroxypalmitoyl-acyl-carrierprotein- <=> H2O + (2E)-Hexadecenoyl-[acp]  (cytosol)
   KEGG R04544; MetaNetX MNXR94881

24. Hexadecanoyl-[acyl-carrier protein]:malonyl-CoA C-acyltransferase(decarboxylating, oxoacyl- and enoyl-reducing) (rxn05328_c0), EC 1.3.1.9
   H+ + NADH + (2E)-Hexadecenoyl-[acp] => NAD + hexadecanoyl-acp  (cytosol)
   Genes: scaffold2_size492260_162
   KEGG R04969; MetaNetX MNXR109258

25. trans hexadecenoyl-[acp] reductase (rxn08392_c0), EC 1.3.1.9
   H+ + NADH + (2E)-Hexadecenoyl-[acp] => NAD + Palmitoyl-ACP  (cytosol)
   Genes: scaffold2_size492260_162

26. 3-oxoacyl-[acyl-carrier-protein] synthase (n-C18:0) (rxn08001_c0), EC 2.3.1.179, 2.3.1.41
   H+ + Malonyl-acyl-carrierprotein- + Palmitoyl-ACP => CO2 + ACP + 3-Oxooctadecanoyl-[acyl-carrier protein]  (cytosol)
   Genes: scaffold2_size492260_158

27. 3-oxoacyl-[acyl-carrier-protein] reductase (n-C18:0) (rxn07992_c0), EC 1.1.1.100
   H+ + NADPH + 3-Oxooctadecanoyl-[acyl-carrier protein] <=> NADP + R-3-Hydroxyoctadecanoyl-acyl-carrierprotein-  (cytosol)
   Genes: scaffold2_size492260_159

28. 3-hydroxyacyl-[acyl-carrier-protein] dehydratase (n-C18:0) (rxn07979_c0), EC 4.2.1.59
   R-3-Hydroxyoctadecanoyl-acyl-carrierprotein- => H2O + trans-octadec-2-enoyl-[acyl-carrier protein]  (cytosol)
   KEGG R07764; MetaNetX MNXR94883

29. (3R)-3-Hydroxybutanoyl-[acyl-carrier-protein] hydro-lyase (rxn05334_c0), EC 4.2.1.59
   (R)-3-Hydroxyoctanoyl-[acyl-carrier protein] => H2O + (2E)-Octenoyl-[acp]  (cytosol)
   KEGG R04537; MetaNetX MNXR94888

30. Octanoyl-[acyl-carrier protein]:malonyl-CoA C-acyltransferase(decarboxylating, oxoacyl- and enoyl-reducing) (rxn05325_c0), EC 1.3.1.9
   H+ + NADH + (2E)-Octenoyl-[acp] => NAD + Octanoyl-ACP  (cytosol)
   Genes: scaffold2_size492260_162
   KEGG R04958; MetaNetX MNXR109249

31. Octanoyl-[acyl-carrier protein]:malonyl-[acyl-carrier-protein] C-acyltransferase (decarboxylating) (rxn05343_c0), EC 2.3.1.179, 2.3.1.41
   H+ + Octanoyl-ACP + Malonyl-acyl-carrierprotein- => CO2 + 3-oxodecanoyl-acp + ACP  (cytosol)
   Genes: scaffold2_size492260_158 or scaffold2_size492260_163
   KEGG R04960; MetaNetX MNXR109251

32. (3R)-3-Hydroxydecanoyl-[acyl-carrier-protein]:NADP+ oxidoreductase (rxn05338_c0), EC 1.1.1.100
   H+ + NADPH + 3-oxodecanoyl-acp => NADP + (R)-3-Hydroxydecanoyl-[acyl-carrier protein]  (cytosol)
   Genes: scaffold2_size492260_159
   KEGG R04534; MetaNetX MNXR94941

33. (3R)-3-Hydroxybutanoyl-[acyl-carrier-protein] hydro-lyase (rxn05333_c0), EC 4.2.1.59
   (R)-3-Hydroxydecanoyl-[acyl-carrier protein] <=> H2O + (2E)-Decenoyl-[acp]  (cytosol)
   KEGG R04535; MetaNetX MNXR94876

34. Decanoyl-[acyl-carrier protein]:malonyl-CoA C-acyltransferase(decarboxylating, oxoacyl- and enoyl-reducing) (rxn05327_c0), EC 1.3.1.9
   H+ + NADH + (2E)-Decenoyl-[acp] => NAD + Decanoyl-ACP  (cytosol)
   Genes: scaffold2_size492260_162
   KEGG R04961; MetaNetX MNXR109252

35. Decanoyl-[acyl-carrier protein]:malonyl-[acyl-carrier-protein] C-acyltransferase (decarboxylating) (rxn05348_c0), EC 2.3.1.179, 2.3.1.41
   H+ + Decanoyl-ACP + Malonyl-acyl-carrierprotein- => CO2 + 3-oxododecanoyl-acp + ACP  (cytosol)
   Genes: scaffold2_size492260_158 or scaffold2_size492260_163
   KEGG R04963; MetaNetX MNXR109254

36. (3R)-3-Hydroxydodecanoyl-[acyl-carrier-protein]:NADP+ oxidoreductase (rxn05340_c0), EC 1.1.1.100
   NADP + D-3-Hydroxydodecanoyl-[acp] <=> H+ + NADPH + 3-oxododecanoyl-acp  (cytosol)
   Genes: scaffold2_size492260_159
   KEGG R04964; MetaNetX MNXR94942

37. (3R)-3-Hydroxypalmitoyl-[acyl-carrier-protein] hydro-lyase (rxn05335_c0), EC 4.2.1.59
   HMA <=> H2O + (2E)-Tetradecenoyl-[acp]  (cytosol)
   KEGG R04568; MetaNetX MNXR94879

38. Tetradecanoyl-[acyl-carrier protein]:malonyl-CoA C-acyltransferase(decarboxylating, oxoacyl- and enoyl-reducing) (rxn05323_c0), EC 1.3.1.9
   H+ + NADH + (2E)-Tetradecenoyl-[acp] => NAD + Myristoyl-ACP  (cytosol)
   Genes: scaffold2_size492260_162
   KEGG R04966; MetaNetX MNXR109255

39. Tetradecanoyl-[acyl-carrier protein]:malonyl-[acyl-carrier-protein] C-acyltransferase (decarboxylating) (rxn05344_c0), EC 2.3.1.179, 2.3.1.41
   H+ + Myristoyl-ACP + Malonyl-acyl-carrierprotein- => CO2 + 3-oxohexadecanoyl-acp + ACP  (cytosol)
   Genes: scaffold2_size492260_158 or scaffold2_size492260_163
   KEGG R04968; MetaNetX MNXR109257

40. (3R)-3-Hydroxypalmitoyl-[acyl-carrier-protein]:NADP+ oxidoreductase (rxn05336_c0), EC 1.1.1.100
   NADP + R-3-hydroxypalmitoyl-acyl-carrierprotein- <=> H+ + NADPH + 3-oxohexadecanoyl-acp  (cytosol)
   Genes: scaffold2_size492260_159
   KEGG R04543; MetaNetX MNXR94946

41. (3R)-3-Hydroxybutanoyl-[acyl-carrier protein]:NADP+ oxidoreductase (rxn05339_c0), EC 1.1.1.100
   NADP + (R)-3-Hydroxybutanoyl-[acyl-carrier protein] <=> H+ + NADPH + Acetoacetyl-ACP  (cytosol)
   Genes: scaffold2_size492260_159
   KEGG R04533; MetaNetX MNXR94951

42. Acyl-[acyl-carrier-protein]:malonyl-[acyl-carrier-protein] C-acyltransferase (decarboxylating) (rxn05347_c0), EC 2.3.1.179, 2.3.1.41
   H+ + Malonyl-acyl-carrierprotein- + Acetyl-ACP => CO2 + Acetoacetyl-ACP + ACP  (cytosol)
   Genes: scaffold2_size492260_158 or scaffold2_size492260_163
   KEGG R04355; MetaNetX MNXR100912

43. 4-methyl-3-oxo-hexanoyl-ACP:NADP+ oxidoreductase (rxn05360_c0), EC 1.1.1.100
   H+ + NADPH + 4-methyl-3-oxo-hexanoyl-ACP <=> NADP + 4-methyl-3-hydroxy-hexanoyl-ACP  (cytosol)
   Genes: scaffold2_size492260_159

44. 6-methyl-3-oxo-octanoyl-ACP:NADP+ oxidoreductase (rxn05364_c0), EC 1.1.1.100
   H+ + NADPH + 6-methyl-3-oxo-octanoyl-ACP <=> NADP + 6-methyl-3-hydroxy-octanoyl-ACP  (cytosol)
   Genes: scaffold2_size492260_159

45. 8-methyl-3-oxo-decanoyl-ACP:NADP+ oxidoreductase (rxn05368_c0), EC 1.1.1.100
   H+ + NADPH + 8-methyl-3-oxo-decanoyl-ACP <=> NADP + 8-methyl-3-hydroxy-decanoyl-ACP  (cytosol)
   Genes: scaffold2_size492260_159

46. 10-methyl-3-oxo-dodecanoyl-ACP:NADP+ oxidoreductase (rxn05372_c0), EC 1.1.1.100
   H+ + NADPH + 10-methyl-3-oxo-dodecanoyl-ACP <=> NADP + 10-methyl-3-hydroxy-dodecanoyl-ACP  (cytosol)
   Genes: scaffold2_size492260_159

47. 12-methyl-3-oxo-tetra-decanoyl-ACP:NADP+ oxidoreductase (rxn05376_c0), EC 1.1.1.100
   H+ + NADPH + 12-methyl-3-oxo-tetra-decanoyl-ACP <=> NADP + 12-methyl-3-hydroxy-tetra-decanoyl-ACP  (cytosol)
   Genes: scaffold2_size492260_159

48. 14-methyl-3-oxo-hexa-decanoyl-ACP:NADP+ oxidoreductase (rxn05380_c0), EC 1.1.1.100
   H+ + NADPH + 14-methyl-3-oxo-hexa-decanoyl-ACP <=> NADP + 14-methyl-3-hydroxy-hexa-decanoyl-ACP  (cytosol)
   Genes: scaffold2_size492260_159

49. 5-methyl-3-oxo-hexanoyl-ACP:NADP+ oxidoreductase (rxn05385_c0), EC 1.1.1.100
   H+ + NADPH + 5-methyl-3-oxo-hexanoyl-ACP <=> NADP + 5-methyl-3-hydroxy-hexanoyl-ACP  (cytosol)
   Genes: scaffold2_size492260_159

50. 7-methyl-3-oxo-octanoyl-ACP:NADP+ oxidoreductase (rxn05389_c0), EC 1.1.1.100
   H+ + NADPH + 7-methyl-3-oxo-octanoyl-ACP <=> NADP + 7-methyl-3-hydroxy-octanoyl-ACP  (cytosol)
   Genes: scaffold2_size492260_159

51. 9-methyl-3-oxo-decanoyl-ACP:NADP+ oxidoreductase (rxn05393_c0), EC 1.1.1.100
   H+ + NADPH + 9-methyl-3-oxo-decanoyl-ACP <=> NADP + 9-methyl-3-hydroxy-decanoyl-ACP  (cytosol)
   Genes: scaffold2_size492260_159

52. 11-methyl-3-oxo-dodecanoyl-ACP:NADP+ oxidoreductase (rxn05397_c0), EC 1.1.1.100
   H+ + NADPH + 11-methyl-3-oxo-dodecanoyl-ACP <=> NADP + 11-methyl-3-hydroxy-dodecanoyl-ACP  (cytosol)
   Genes: scaffold2_size492260_159

53. 13-methyl-3-oxo-tetra-decanoyl-ACP:NADP+ oxidoreductase (rxn05401_c0), EC 1.1.1.100
   H+ + NADPH + 13-methyl-3-oxo-tetra-decanoyl-ACP <=> NADP + 13-methyl-3-hydroxy-tetra-decanoyl-ACP  (cytosol)
   Genes: scaffold2_size492260_159

54. 15-methyl-3-oxo-hexa-decanoyl-ACP:NADP+ oxidoreductase (rxn05405_c0), EC 1.1.1.100
   H+ + NADPH + 15-methyl-3-oxo-hexa-decanoyl-ACP <=> NADP + 15-methyl-3-hydroxy-hexa-decanoyl-ACP  (cytosol)
   Genes: scaffold2_size492260_159

55. 4-methyl-3-oxo-pentanoyl-ACP:NADP+ oxidoreductase (rxn05410_c0), EC 1.1.1.100
   H+ + NADPH + 4-methyl-3-oxo-pentanoyl-ACP <=> NADP + 4-methyl-3-hydroxy-pentanoyl-ACP  (cytosol)
   Genes: scaffold2_size492260_159

56. 6-methyl-3-oxo-heptanoyl-ACP:NADP+ oxidoreductase (rxn05414_c0), EC 1.1.1.100
   H+ + NADPH + 6-methyl-3-oxo-heptanoyl-ACP <=> NADP + 6-methyl-3-hydroxy-heptanoyl-ACP  (cytosol)
   Genes: scaffold2_size492260_159

57. 8-methyl-3-oxo-nonanoyl-ACP:NADP+ oxidoreductase (rxn05418_c0), EC 1.1.1.100
   H+ + NADPH + 8-methyl-3-oxo-nonanoyl-ACP <=> NADP + 8-methyl-3-hydroxy-nonanoyl-ACP  (cytosol)
   Genes: scaffold2_size492260_159

58. 10-methyl-3-oxo-undecanoyl-ACP:NADP+ oxidoreductase (rxn05422_c0), EC 1.1.1.100
   H+ + NADPH + 10-methyl-3-oxo-undecanoyl-ACP <=> NADP + 10-methyl-3-hydroxy-undecanoyl-ACP  (cytosol)
   Genes: scaffold2_size492260_159

59. 12-methyl-3-oxo-tridecanoyl-ACP:NADP+ oxidoreductase (rxn05426_c0), EC 1.1.1.100
   H+ + NADPH + 12-methyl-3-oxo-tridecanoyl-ACP <=> NADP + 12-methyl-3-hydroxy-tridecanoyl-ACP  (cytosol)
   Genes: scaffold2_size492260_159

60. 14-methyl-3-oxo-pentadecanoyl-ACP:NADP+ oxidoreductase (rxn05430_c0), EC 1.1.1.100
   H+ + NADPH + 14-methyl-3-oxo-pentadecanoyl-ACP <=> NADP + 14-methyl-3-hydroxy-pentadecanoyl-ACP  (cytosol)
   Genes: scaffold2_size492260_159

61. 3-Hydroxyoctodecanoyl-ACP:NADP+ oxidoreductase (rxn05461_c0), EC 1.1.1.100
   H+ + NADPH + 3-Oxooctodecanoyl-ACP <=> NADP + 3-Hydroxyoctodecanoyl-ACP  (cytosol)
   Genes: scaffold2_size492260_159

62. acyl-coenzyme A ligase (rxn05736_c0), EC 6.2.1.2, 6.2.1.3
   ATP + CoA + Myristic acid => PPi + H+ + AMP + Myristoyl-CoA  (cytosol)
   Genes: scaffold1_size448814_120

63. acyl-[acyl-carrier-protein]:NAD+ oxidoreductase (rxn05994_c0), EC 1.3.1.9
   H+ + NADH + trans-2,3-Dehydroacyl-[acyl-carrier protein] => NAD + Acyl-[acyl-carrier protein]  (cytosol)
   Genes: scaffold2_size492260_162
   KEGG R01403; MetaNetX MNXR106970

64. (3R)-3-Hydroxypalmitoyl-[acyl-carrier protein] hydro-lyase (rxn06698_c0), EC 4.2.1.59
   R-3-hydroxypalmitoyl-acyl-carrierprotein- <=> H2O + 2-Hexadecenoyl-[acyl-carrier protein]  (cytosol)

65. rxn07579 (rxn07579_c0), EC 1.3.1.9
   H+ + NADH + (2E)-Octadecenoyl-[acp] => NAD + Stearoyl-[acyl-carrier protein]  (cytosol)
   Genes: scaffold2_size492260_162
   KEGG R07765; MetaNetX MNXR111353

66. 3-oxoacyl-[acyl-carrier-protein] synthase (n-C12:1) (rxn07997_c0), EC 2.3.1.179, 2.3.1.41
   H+ + Malonyl-acyl-carrierprotein- + cis-dec-3-enoyl-[acyl-carrier protein] => CO2 + ACP + 3-oxo-cis-dodec-5-enoyl-[acyl-carrier protein]  (cytosol)
   Genes: scaffold2_size492260_158

67. 3-oxoacyl-[acyl-carrier-protein] reductase (n-C12:1) (rxn07987_c0), EC 1.1.1.100
   H+ + NADPH + 3-oxo-cis-dodec-5-enoyl-[acyl-carrier protein] <=> NADP + (R)-3-hydroxy-cis-dodec-5-enoyl-[acyl-carrier protein]  (cytosol)
   Genes: scaffold2_size492260_159

68. 3-hydroxyacyl-[acyl-carrier-protein] dehydratase (n-C12:1) (rxn07976_c0), EC 4.2.1.59
   (R)-3-hydroxy-cis-dodec-5-enoyl-[acyl-carrier protein] => H2O + trans-3-cis-5-dodecenoyl-[acyl-carrier protein]  (cytosol)

69. enoyl-[acyl-carrier-protein] reductase (NADH) (n-C12:1) (rxn08386_c0), EC 1.3.1.9
   H+ + NADH + trans-3-cis-5-dodecenoyl-[acyl-carrier protein] <=> NAD + cis-dodec-5-enoyl-[acyl-carrier protein]  (cytosol)
   Genes: scaffold2_size492260_162

70. 3-oxoacyl-[acyl-carrier-protein] synthase (n-C14:1) (rxn07998_c0), EC 2.3.1.179, 2.3.1.41
   H+ + Malonyl-acyl-carrierprotein- + cis-dodec-5-enoyl-[acyl-carrier protein] => CO2 + ACP + 3-oxo-cis-myristol-7-eoyl-[acyl-carrier protein]  (cytosol)
   Genes: scaffold2_size492260_158

71. 3-oxoacyl-[acyl-carrier-protein] reductase (n-C14:1) (rxn07989_c0), EC 1.1.1.100
   H+ + NADPH + 3-oxo-cis-myristol-7-eoyl-[acyl-carrier protein] <=> NADP + (R)-3-hydroxy-cis-myristol-7-eoyl-[acyl-carrier protein]  (cytosol)
   Genes: scaffold2_size492260_159

72. 3-hydroxyacyl-[acyl-carrier-protein] dehydratase (n-C14:1) (rxn07977_c0), EC 4.2.1.59
   (R)-3-hydroxy-cis-myristol-7-eoyl-[acyl-carrier protein] => H2O + trans-3-cis-7-myristoleoyl-[acyl-carrier protein]  (cytosol)

73. enoyl-[acyl-carrier-protein] reductase (NADH) (n-C14:1) (rxn08390_c0), EC 1.3.1.9
   H+ + NADH + trans-3-cis-7-myristoleoyl-[acyl-carrier protein] <=> NAD + Tetradecenoyl-ACP  (cytosol)
   Genes: scaffold2_size492260_162

74. 3-oxoacyl-[acyl-carrier-protein] synthase (n-C16:1) (rxn08000_c0), EC 2.3.1.179, 2.3.1.41
   H+ + Malonyl-acyl-carrierprotein- + Tetradecenoyl-ACP => CO2 + ACP + 3-oxo-cis-palm-9-eoyl-[acyl-carrier protein]  (cytosol)
   Genes: scaffold2_size492260_158

75. 3-oxoacyl-[acyl-carrier-protein] reductase (n-C16:1) (rxn07991_c0), EC 1.1.1.100
   H+ + NADPH + 3-oxo-cis-palm-9-eoyl-[acyl-carrier protein] <=> NADP + (R)-3-hydroxy-cis-palm-9-eoyl-[acyl-carrier protein]  (cytosol)
   Genes: scaffold2_size492260_159

76. 3-hydroxyacyl-[acyl-carrier-protein] dehydratase (n-C16:1) (rxn07978_c0), EC 4.2.1.59
   (R)-3-hydroxy-cis-palm-9-eoyl-[acyl-carrier protein] => H2O + trans-3-cis-9-palmitoleoyl-[acyl-carrier protein]  (cytosol)

77. enoyl-[acyl-carrier-protein] reductase (NADH) (n-C16:1) (rxn08394_c0), EC 1.3.1.9
   H+ + NADH + trans-3-cis-9-palmitoleoyl-[acyl-carrier protein] <=> NAD + Hexadecenoyl-ACP  (cytosol)
   Genes: scaffold2_size492260_162

78. 3-oxoacyl-[acyl-carrier-protein] synthase (n-C18:1) (rxn08002_c0), EC 2.3.1.179, 2.3.1.41
   H+ + Malonyl-acyl-carrierprotein- + Hexadecenoyl-ACP => CO2 + ACP + 3-oxo-cis-vacc-11-enoyl-[acyl-carrier protein]  (cytosol)
   Genes: scaffold2_size492260_158

79. 3-oxoacyl-[acyl-carrier-protein] reductase (n-C18:1) (rxn07993_c0), EC 1.1.1.100
   H+ + NADPH + 3-oxo-cis-vacc-11-enoyl-[acyl-carrier protein] <=> NADP + (R)-3-hydroxy-cis-vacc-11-enoyl-[acyl-carrier protein]  (cytosol)
   Genes: scaffold2_size492260_159

80. 3-hydroxyacyl-[acyl-carrier-protein] dehydratase (n-C18:1) (rxn07980_c0), EC 4.2.1.59
   (R)-3-hydroxy-cis-vacc-11-enoyl-[acyl-carrier protein] => H2O + trans-3-cis-11-vacceoyl-[acyl-carrier protein]  (cytosol)

81. enoyl-[acyl-carrier-protein] reductase (NADH) (n-C18:1) (rxn08398_c0), EC 1.3.1.9
   H+ + NADH + trans-3-cis-11-vacceoyl-[acyl-carrier protein] <=> NAD + Octadecenoyl-ACP  (cytosol)
   Genes: scaffold2_size492260_162

82. fatty-acid-CoA ligase (decanoate transport via vectoral Co-A coupling) (rxn08448_c0), EC 6.2.1.2, 6.2.1.3
   ATP [cytosol] + CoA [cytosol] + H+ [extracellular space] + Decanoate [extracellular space] => PPi [cytosol] + 2 H+ [cytosol] + AMP [cytosol] + Decanoyl-CoA [cytosol]
   Genes: scaffold1_size448814_120

83. fatty-acid-CoA ligase (dodecanoate transport via vectoral Co-A coupling) (rxn08449_c0), EC 6.2.1.2, 6.2.1.3
   ATP [cytosol] + CoA [cytosol] + H+ [extracellular space] + ddca [extracellular space] => PPi [cytosol] + 2 H+ [cytosol] + AMP [cytosol] + Lauroyl-CoA [cytosol]
   Genes: scaffold1_size448814_120

84. fatty-acid-CoA ligase (tetradecanoate transport via vectoral Co-A coupling) (rxn08450_c0), EC 6.2.1.2, 6.2.1.3
   ATP [cytosol] + CoA [cytosol] + H+ [extracellular space] + Myristic acid [extracellular space] => PPi [cytosol] + 2 H+ [cytosol] + AMP [cytosol] + Myristoyl-CoA [cytosol]
   Genes: scaffold1_size448814_120

85. fatty-acid-CoA ligase (tetradecenoate transport via vectoral Co-A coupling) (rxn08451_c0), EC 6.2.1.2, 6.2.1.3
   ATP [cytosol] + CoA [cytosol] + H+ [extracellular space] + tetradecenoate [extracellular space] => PPi [cytosol] + H+ [cytosol] + AMP [cytosol] + Tetradecenoyl-CoA [cytosol]
   Genes: scaffold1_size448814_120

86. fatty-acid-CoA ligase (hexadecanoate transport via vectoral Co-A coupling) (rxn08452_c0), EC 6.2.1.2, 6.2.1.3
   ATP [cytosol] + CoA [cytosol] + H+ [extracellular space] + Palmitate [extracellular space] => PPi [cytosol] + 2 H+ [cytosol] + AMP [cytosol] + Palmitoyl-CoA [cytosol]
   Genes: scaffold1_size448814_120

87. fatty-acid-CoA ligase (hexadecenoate transport via vectoral Co-A coupling) (rxn08453_c0), EC 6.2.1.2, 6.2.1.3
   ATP [cytosol] + CoA [cytosol] + H+ [extracellular space] + hexadecenoate [extracellular space] => PPi [cytosol] + H+ [cytosol] + AMP [cytosol] + Hexadecenoyl-CoA [cytosol]
   Genes: scaffold1_size448814_120

88. fatty-acid-CoA ligase (octadecanoate transport via vectoral Co-A coupling) (rxn08454_c0), EC 6.2.1.2, 6.2.1.3
   ATP [cytosol] + CoA [cytosol] + H+ [extracellular space] + ocdca [extracellular space] => PPi [cytosol] + 2 H+ [cytosol] + AMP [cytosol] + strcoa [cytosol]
   Genes: scaffold1_size448814_120

89. fatty-acid-CoA ligase (octadecenoate transport via vectoral Co-A coupling) (rxn08455_c0), EC 6.2.1.2, 6.2.1.3
   ATP [cytosol] + CoA [cytosol] + H+ [extracellular space] + octadecenoate [extracellular space] => PPi [cytosol] + H+ [cytosol] + AMP [cytosol] + Octadecenoyl-CoA [cytosol]
   Genes: scaffold1_size448814_120

90. fatty-acid-CoA ligase (hexanoate transport via vectoral Co-A coupling) (rxn08456_c0), EC 6.2.1.2, 6.2.1.3
   ATP [cytosol] + CoA [cytosol] + H+ [extracellular space] + Hexanoate [extracellular space] => PPi [cytosol] + 2 H+ [cytosol] + AMP [cytosol] + Hexanoyl-CoA [cytosol]
   Genes: scaffold1_size448814_120

91. fatty-acid-CoA ligase (octanoate transport via vectoral Co-A coupling) (rxn08457_c0), EC 6.2.1.2, 6.2.1.3
   ATP [cytosol] + CoA [cytosol] + H+ [extracellular space] + octanoate [extracellular space] => PPi [cytosol] + 2 H+ [cytosol] + AMP [cytosol] + Octanoyl-CoA [cytosol]
   Genes: scaffold1_size448814_120

92. octanoyl-CoA ligase (rxn09444_c0), EC 6.2.1.2, 6.2.1.3
   ATP + CoA + octanoate => PPi + H+ + AMP + Octanoyl-CoA  (cytosol)
   Genes: scaffold1_size448814_120
   MetaNetX MNXR99205

93. fatty-acid--CoA ligase (octadecynoate) (rxn09447_c0), EC 6.2.1.2, 6.2.1.3
   ATP + CoA + octadecynoate => PPi + AMP + Octadecynoyl-CoA  (cytosol)
   Genes: scaffold1_size448814_120

94. acyl-coenzyme A ligase (rxn09449_c0), EC 6.2.1.2, 6.2.1.3
   ATP + CoA + ocdca => PPi + H+ + AMP + strcoa  (cytosol)
   Genes: scaffold1_size448814_120
   MetaNetX MNXR99164

95. fatty-acid--CoA ligase (decanoate), peroxisomal (rxn09453_c0), EC 6.2.1.2, 6.2.1.3
   ATP + CoA + Decanoate => PPi + H+ + AMP + Decanoyl-CoA  (cytosol)
   Genes: scaffold1_size448814_120
   MetaNetX MNXR118203

96. fatty-acid--CoA ligase (Iso-C16:1) (rxn10019_c0), EC 6.2.1.2, 6.2.1.3
   ATP + CoA + Fatty acid (Iso-C16:1) <=> PPi + H+ + AMP + Iso-C16:1 CoA  (cytosol)
   Genes: scaffold1_size448814_120

97. fatty-acid--CoA ligase (anteiso-C17:1) (rxn10020_c0), EC 6.2.1.2, 6.2.1.3
   ATP + CoA + Fatty acid (Anteiso-C17:1) <=> PPi + H+ + AMP + Anteiso-C17:1 CoA  (cytosol)
   Genes: scaffold1_size448814_120

98. fatty-acid--CoA ligase (Iso-C17:1) (rxn10021_c0), EC 6.2.1.2, 6.2.1.3
   ATP + CoA + Fatty acid (Iso-C17:1) <=> PPi + H+ + AMP + Iso-C17:1 CoA  (cytosol)
   Genes: scaffold1_size448814_120

99. fatty-acid--CoA ligase (Iso-C14:0) (rxn10404_c0), EC 6.2.1.2, 6.2.1.3
   ATP + CoA + fa1 => PPi + AMP + Iso-C14:0 CoA  (cytosol)
   Genes: scaffold1_size448814_120

100. fatty-acid--CoA ligase (anteiso-C15:0) (rxn10405_c0), EC 6.2.1.2, 6.2.1.3
   ATP + CoA + fa4 => PPi + AMP + Anteiso-C15:0 CoA  (cytosol)
   Genes: scaffold1_size448814_120

101. fatty-acid--CoA ligase (Iso-C15:0) (rxn10406_c0), EC 6.2.1.2, 6.2.1.3
   ATP + CoA + fa3 => PPi + AMP + Iso-C15:0 CoA  (cytosol)
   Genes: scaffold1_size448814_120

102. fatty-acid--CoA ligase (Iso-C16:0) (rxn10407_c0), EC 6.2.1.2, 6.2.1.3
   ATP + CoA + fa6 => PPi + AMP + Iso-C16:0 CoA  (cytosol)
   Genes: scaffold1_size448814_120

103. fatty-acid--CoA ligase (Iso-C17:0) (rxn10409_c0), EC 6.2.1.2, 6.2.1.3
   ATP + CoA + fa11 => PPi + AMP + Iso-C17:0 CoA  (cytosol)
   Genes: scaffold1_size448814_120

104. acyl coa transferase (c18:1(c9)) (rxn12282_c0), EC 6.2.1.2, 6.2.1.3
   ATP + CoA + Oleate => PPi + H+ + AMP + cis-octadec-9-enoyl-coa  (cytosol)
   Genes: scaffold1_size448814_120
   MetaNetX MNXR122919

105. b-ketoacyl synthetase (Iso-C14:0) (rxn13667_c0), EC 2.3.1.179, 2.3.1.41
   12 H+ + 8 NADPH + 4 Malonyl-acyl-carrierprotein- + Iso-C6:0 ACP => 4 H2O + 4 CO2 + 8 NADP + 4 ACP + Iso-C14:0 ACP  (cytosol)
   Genes: scaffold2_size492260_158

106. b-ketoacyl synthetase (Iso-C15:0) (rxn13668_c0), EC 2.3.1.179, 2.3.1.41
   12 H+ + 8 NADPH + 4 Malonyl-acyl-carrierprotein- + Iso-C7:0 ACP => 4 H2O + 4 CO2 + 8 NADP + 4 ACP + iso-C15:0 ACP  (cytosol)
   Genes: scaffold2_size492260_158

107. b-ketoacyl synthetase (C15:0) (rxn13669_c0), EC 2.3.1.179, 2.3.1.41
   15 H+ + 10 NADPH + 5 Malonyl-acyl-carrierprotein- + Fatty Acid (n-C5:0 ACP) => 5 H2O + 5 CO2 + 10 NADP + 5 ACP + pentadecanoyl-ACP (n-C15:0ACP)  (cytosol)
   Genes: scaffold2_size492260_158

108. b-ketoacyl synthetase (Iso-C16:0) (rxn13671_c0), EC 2.3.1.179, 2.3.1.41
   15 H+ + 10 NADPH + 5 Malonyl-acyl-carrierprotein- + Iso-C6:0 ACP => 5 H2O + 5 CO2 + 10 NADP + 5 ACP + Iso-C16:0 ACP  (cytosol)
   Genes: scaffold2_size492260_158

109. b-ketoacyl synthetase (C17:0) (rxn13673_c0), EC 2.3.1.179, 2.3.1.41
   18 H+ + 12 NADPH + 6 Malonyl-acyl-carrierprotein- + Fatty Acid (n-C5:0 ACP) => 6 H2O + 6 CO2 + 12 NADP + 6 ACP + heptadecanoyl-ACP (n-C17:0ACP)  (cytosol)
   Genes: scaffold2_size492260_158

Genes: scaffold1_size448814_120, scaffold2_size492260_162, scaffold2_size492260_159, scaffold2_size492260_158, scaffold2_size492260_163, scaffold2_size492260_375, scaffold4_size319973_183, scaffold4_size319973_290